Lipopolysaccharide Biosynthesis / Recycling in an organism or community that the file does not name
Subsystem of AA1 (Toepfer-Lab/C7-maize-syncom), a genome-scale metabolic model of an organism or community that the file does not name. It holds 11 reactions and 9 genes.
The model file names no subsystems; reactions are grouped by the subsystem or pathway that their identifiers have in BiGG, VMH, KEGG or MetaCyc, so a group may be only a fragment of its pathway.

reaction | equation | compartment | EC | gene rule | PMID
KDOPS: 3-deoxy -D-manno-octulosonic -acid 8-phosphate synthase | D-Arabinose 5-phosphate + H2O + Phosphoenolpyruvate => 3-Deoxy-D-manno-octulosonate 8-phosphate + Phosphate | cytosol | 2.5.1.55 | WP_079221430.1 | -
KDOPP: 3-deoxy-manno-octulosonate-8-phosphatase | H2O + 3-Deoxy-D-manno-octulosonate 8-phosphate => 3-Deoxy-D-manno-2-octulosonate + Phosphate | cytosol | 3.1.3.45 | WP_079220903.1 | -
KDOCT2: 3-deoxy-manno-octulosonate cytidylyltransferase | CTP + 3-Deoxy-D-manno-2-octulosonate => CMP-3-deoxy-D-manno-octulosonate + Diphosphate | cytosol | 2.7.7.38 | WP_079221383.1 | -
MOAT: 3-deoxy-D-manno-octulosonic acid transferase | CMP-3-deoxy-D-manno-octulosonate + 2,3,2'3'-Tetrakis(beta-hydroxymyristoyl)-D-glucosaminyl-1,6-beta-D-glucosamine 1,4'-bisphosphate => CMP + H+ + KDO-lipid IV(A) | cytosol | 2.4.99.12 | WP_079223196.1 | -
MOAT2: 3-deoxy-D-manno-octulosonic acid transferase | CMP-3-deoxy-D-manno-octulosonate + KDO-lipid IV(A) => CMP + H+ + KDO(2)-lipid IV(A) | cytosol | 2.4.99.13 | WP_079223196.1 | -
UAGAAT: UDP-N-acetylglucosamine acyltransferase | (R)-3-Hydroxytetradecanoyl-[acyl-carrier protein] + UDP-N-acetyl-D-glucosamine <=> Acyl carrier protein + UDP-3-O-(3-hydroxytetradecanoyl)-N-acetylglucosamine | cytosol | 2.3.1.129 | WP_005415509.1 or WP_079221247.1 | -
UHGADA: UDP-3-O-acetylglucosamine deacetylase | H2O + UDP-3-O-(3-hydroxytetradecanoyl)-N-acetylglucosamine => Acetate + UDP-3-O-(3-hydroxytetradecanoyl)-D-glucosamine | cytosol | 3.5.1.108 | - | -
U23GAAT: UDP-3-O-(3-hydroxymyristoyl)glucosamine acyltransferase | (R)-3-Hydroxytetradecanoyl-[acyl-carrier protein] + UDP-3-O-(3-hydroxytetradecanoyl)-D-glucosamine => Acyl carrier protein + H+ + UDP-2,3-bis(3-hydroxytetradecanoyl)glucosamine | cytosol | 2.3.1.191 | WP_079221249.1 | -
LPADSS: Lipid A disaccaride synthase | 2,3-Bis(3-hydroxytetradecanoyl)-beta-D-glucosaminyl 1-phosphate + UDP-2,3-bis(3-hydroxytetradecanoyl)glucosamine => H+ + Lipid A Disaccharide + UDP | cytosol | 2.4.1.182 | - | -
TDSK: Tetraacyldisaccharide 4'kinase | ATP + Lipid A Disaccharide => ADP + H+ + 2,3,2'3'-Tetrakis(beta-hydroxymyristoyl)-D-glucosaminyl-1,6-beta-D-glucosamine 1,4'-bisphosphate | cytosol | 2.7.1.130 | - | -
USHD: UDP-sugar hydrolase | H2O + UDP-2,3-bis(3-hydroxytetradecanoyl)glucosamine => 2 H+ + 2,3-Bis(3-hydroxytetradecanoyl)-beta-D-glucosaminyl 1-phosphate + UMP | cytosol | 3.6.1.54 | WP_079220658.1 or WP_079220790.1 | -

Genes: WP_079221383.1, WP_079220903.1, WP_079221430.1, WP_079223196.1, WP_079221249.1, WP_005415509.1, WP_079221247.1, WP_079220658.1, WP_079220790.1